1349.246 (emmamglass/ProbioticsAndWomensHealth): Drug metabolism - other enzymes
Organism: Streptococcus uberis
9 reactions and 9 genes.
The model file names no subsystems; reactions are grouped by the subsystem or pathway that their identifiers have in BiGG, VMH, KEGG or MetaCyc, so a group may be only a fragment of its pathway.
Gene identifiers with a prefix, such as sub:SUB1206, appear to be sequence matches in KEGG and can belong to other species.

1. SN38 glucuronide glucuronosohydrolase (rxn15727_c), EC 3.2.1.31
   SN-38G + H2O ⇌ SN-38 + beta-D-Glucuronic acid  (cytosol)
   Genes: sub:SUB1206

2. ATP:5-fluorodeoxyuridine 5'-phosphotransferase (rxn11761_c), EC 2.7.1.21
   Floxuridine + ATP ⇌ 5-Fluorodeoxyuridine monophosphate + ADP + H+  (cytosol)
   Genes: sub:SUB0870

3. 5'-deoxy-5-fluorocytidine aminohydrolase (rxn11749_c), EC 3.5.4.5
   5'-Deoxy-5-fluorocytidine + H2O + H+ ⇌ Doxifluridine + NH3  (cytosol)
   Genes: sub:SUB0951 or sagp:V193_04415

4. ATP:5-fluorouridine 5'-phosphotransferase (rxn11760_c), EC 2.7.1.48
   5-Fluorouridine + ATP ⇌ 5-Fluorouridine monophosphate + ADP + H+  (cytosol)
   Genes: sub:SUB1217

5. 6-Methylthiopurine 5'-Monophosphate Ribonucleotide:Diphosphate Phospho-D-Ribosyltransferase (rxn11766_c), EC 2.4.2.8
   6-Methylmercaptopurine + PRPP ⇌ 6-Methylthioinosine-5'-monophosphate + PPi + H+  (cytosol)
   Genes: sub:SUB0014

6. 6-Thioinosine 5'-Monophosphate:Diphosphate Phospho-D-Ribosyltransferase (rxn11765_c), EC 2.4.2.8
   Mercaptopurine + PRPP ⇌ 6-Thioinosine 5'-monophosphate + PPi + H+  (cytosol)
   Genes: sub:SUB0014

7. 6-thioinosine 5'-monophosphate:NAD+ oxidoreductase (rxn11768_c), EC 1.1.1.205
   6-Thioinosine 5'-monophosphate + H2O + NAD ⇌ 6-Thioxanthine 5'-monophosphate + NADH + H+  (cytosol)
   Genes: sub:SUB1862 or pnp:IJ22_42720

8. 6-Thioxanthine 5'-Monophosphate:L-Glutamine Amido-Ligase (Amp-Forming) (rxn11772_c), EC 6.3.5.2
   H2O + ATP + L-Glutamine + 6-Thioxanthine 5'-monophosphate ⇌ 6-Thioguanosine monophosphate + PPi + AMP + L-Glutamate + 3 H+  (cytosol)
   Genes: sub:SUB0891

9. 6-Thioguanosine Monophosphate:Diphosphate Phospho-D-Ribosyltransferase (rxn11773_c), EC 2.4.2.8
   Thioguanine + PRPP ⇌ PPi + H+ + 6-Thioguanosine monophosphate  (cytosol)
   Genes: sub:SUB0014

Genes: sub:SUB1206, sub:SUB0870, sub:SUB1862, pnp:IJ22_42720, sub:SUB0951, sagp:V193_04415, sub:SUB0891, sub:SUB1217, sub:SUB0014